# Arginine biosynthesis - Bifidobacterium animalis subsp. lactis B420
KEGG pathway blw00220
Organism: Bifidobacterium animalis subsp. lactis B420 (Prokaryotes > Bacteria > Actinomycetota > Bifidobacterium)
Projected from a reference pathway through KEGG orthologs, so not all of it need apply to this organism.
Class: Metabolism > Amino acid metabolism

## Ornithine biosynthesis, glutamate => ornithine (module M00028, complete in this genome)
1) L-Glutamate => N-Acetyl-L-glutamate. Acetyl-CoA + L-Glutamate <=> CoA + N-Acetyl-L-glutamate (R00259, EC 2.3.1.1). Catalysed by glutamate N-acetyltransferase / amino-acid N-acetyltransferase: W7Y_0723; N-acetylglutamate synthase: W7Y_0875.
2) N-Acetyl-L-glutamate => N-Acetyl-L-glutamate 5-phosphate. ATP + N-Acetyl-L-glutamate <=> ADP + N-Acetyl-L-glutamate 5-phosphate (R02649, EC 2.7.2.8). Catalysed by acetylglutamate kinase: W7Y_0724.
3) N-Acetyl-L-glutamate 5-phosphate => N-Acetyl-L-glutamate 5-semialdehyde. N-Acetyl-L-glutamate 5-semialdehyde + Orthophosphate + NADP+ <=> N-Acetyl-L-glutamate 5-phosphate + NADPH + H+ (R03443, EC 1.2.1.38). Catalysed by N-acetyl-gamma-glutamyl-phosphate reductase: W7Y_0722.
4) N-Acetyl-L-glutamate 5-semialdehyde => N-Acetylornithine. N-Acetylornithine + 2-Oxoglutarate <=> N-Acetyl-L-glutamate 5-semialdehyde + L-Glutamate (R02283, EC 2.6.1.11). Catalysed by acetylornithine/N-succinyldiaminopimelate aminotransferase: W7Y_0725.
5) N-Acetylornithine <=> L-Ornithine. N-Acetylornithine + L-Glutamate <=> L-Ornithine + N-Acetyl-L-glutamate (R02282, EC 2.3.1.35). Catalysed by glutamate N-acetyltransferase / amino-acid N-acetyltransferase: W7Y_0723.

## Arginine biosynthesis, ornithine => arginine (module M00844, complete in this genome)
1) Carbamoyl phosphate + L-Ornithine => L-Citrulline. Carbamoyl phosphate + L-Ornithine <=> Orthophosphate + L-Citrulline (R01398, EC 2.1.3.3). Catalysed by ornithine carbamoyltransferase: W7Y_0726.
2) L-Citrulline + L-Aspartate => N-(L-Arginino)succinate. ATP + L-Citrulline + L-Aspartate <=> AMP + Diphosphate + N-(L-Arginino)succinate (R01954, EC 6.3.4.5). Catalysed by argininosuccinate synthase: W7Y_0728.
3) N-(L-Arginino)succinate => L-Arginine + Fumarate. N-(L-Arginino)succinate <=> Fumarate + L-Arginine (R01086, EC 4.3.2.1). Catalysed by argininosuccinate lyase: W7Y_0729.

## Ornithine-ammonia cycle (module M00978, partly present)
1) Ammonia => L-Glutamine. ATP + L-Glutamate + Ammonia <=> ADP + Orthophosphate + L-Glutamine (R00253, EC 6.3.1.2). Catalysed by glutamine synthetase: W7Y_1222, W7Y_0702.
2) L-Glutamine => Carbamoyl phosphate. 2 ATP + L-Glutamine + HCO3- + H2O <=> 2 ADP + Orthophosphate + L-Glutamate + Carbamoyl phosphate (R00575, EC 6.3.5.5). Catalysed by carbamoyl-phosphate synthase large subunit: W7Y_0630; carbamoyl-phosphate synthase small subunit: W7Y_0629.
3) Carbamoyl phosphate => L-Citrulline. Reaction R01398 (W7Y_0726), as in step 1 of module M00844.
4) L-Citrulline => N-(L-Arginino)succinate. Reaction R01954 (W7Y_0728), as in step 2 of module M00844.
5) N-(L-Arginino)succinate => L-Arginine. Reaction R01086 (W7Y_0729), as in step 3 of module M00844.
6) L-Arginine => CO2 + Ammonia. Reaction R13308. No gene is listed for this step.

## Further reactions
L-Glutamate <=> Ammonia. L-Glutamate + NADP+ + H2O <=> 2-Oxoglutarate + Ammonia + NADPH + H+ (R00248, EC 1.4.1.4). Catalysed by glutamate dehydrogenase (NADP+): W7Y_0010.
L-Glutamine => Ammonia. L-Glutamine + H2O <=> L-Glutamate + Ammonia (R00256, EC 6.3.5.5). Catalysed by carbamoyl-phosphate synthase large subunit: W7Y_0630; carbamoyl-phosphate synthase small subunit: W7Y_0629.
2-Oxoglutarate => L-Glutamate. L-Alanine + 2-Oxoglutarate <=> Pyruvate + L-Glutamate (R00258, EC 2.6.1.2). Catalysed by alanine-synthesizing transaminase: W7Y_0849.
2-Oxoglutarate => L-Glutamate. L-Aspartate + 2-Oxoglutarate <=> Oxaloacetate + L-Glutamate (R00355, EC 2.6.1.1). Catalysed by aspartate aminotransferase: W7Y_0307; aspartate aminotransferase: W7Y_0254.

## Modules complete in this genome
Ornithine biosynthesis, glutamate => ornithine (M00028)
Arginine biosynthesis, ornithine => arginine (M00844)
